Pyruvate metabolism in an organism or community that the file does not name
Subsystem of GCF_964063155.1_Pediococcus_parvulus_IOEB-9646_protein_gapfilled_noO2_appliedMedium (Shinzen31/models_gapfilled), a genome-scale metabolic model of an organism or community that the file does not name. It holds 5 reactions and 7 genes.
The model file names no subsystems; reactions are grouped by the subsystem or pathway that their identifiers have in BiGG, VMH, KEGG or MetaCyc, so a group may be only a fragment of its pathway.

- NAD + D-Lactate <=> NADH + Pyruvate + H+ in the cytosol. (R)-Lactate:NAD+ oxidoreductase (EC 1.1.1.28), encoded by WP_057782653.1.
- O2 + Phosphate + Pyruvate + H+ => CO2 + H2O2 + Acetylphosphate in the cytosol. Pyruvate:oxygen 2-oxidoreductase (phosphorylating) (EC 1.2.3.3), encoded by WP_367366045.1 or WP_367365617.1.
- H2O + Acetylphosphate => Phosphate + Acetate + H+ in the cytosol. Acetyl phosphate phosphohydrolase (EC 3.6.1.7), encoded by WP_057783135.1.
- H2O + ATP + Pyruvate => Phosphate + AMP + Phosphoenolpyruvate + 3 H+ in the cytosol. ATP:pyruvate,water phosphotransferase (EC 2.7.9.2), encoded by WP_367365798.1.
- L-Malate + NAD => NADH + CO2 + Pyruvate in the cytosol. (S)-malate:NAD+ oxidoreductase (decarboxylating) (EC 1.1.1.38, 1.1.1.39), encoded by WP_367366069.1 or WP_003561621.1.

Genes: WP_057782653.1, WP_057783135.1, WP_367366045.1, WP_367365617.1, WP_367365798.1, WP_367366069.1, WP_003561621.1